Cardiolipin Biosynthesis CL(i-13:0/a-17:0/i-14:0/i-16:0) (SMP0056064, PW056982)

Organism: Homo sapiens
Category: Disease

Description:
Cardiolipin (CL) is an important component of the inner mitochondrial membrane where it constitutes about 20% of the total lipid composition. It is essential for the optimal function of numerous enzymes that are involved in mitochondrial energy metabolism. (Wikipedia) Cardiolipin biosynthesis occurs mainly in the mitochondria, but there also exists an alternative synthesis route for CDP-diacylglycerol that takes place in the endoplasmic reticulum. This second route may supplement this pathway. All membrane-localized enzymes are coloured dark green in the image. First, dihydroxyacetone phosphate (or glycerone phosphate) from glycolysis is used by the cytosolic enzyme glycerol-3-phosphate dehydrogenase [NAD(+)] to synthesize sn-glycerol 3-phosphate. Second, the mitochondrial outer membrane enzyme glycerol-3-phosphate acyltransferase esterifies an acyl-group to the sn-1 position of sn-glycerol 3-phosphate to form 1-acyl-sn-glycerol 3-phosphate (lysophosphatidic acid or LPA). Third, the enzyme 1-acyl-sn-glycerol-3-phosphate acyltransferase converts LPA into phosphatidic acid (PA or 1,2-diacyl-sn-glycerol 3-phosphate) by esterifying an acyl-group to the sn-2 position of the glycerol backbone. PA is then transferred to the inner mitochondrial membrane to continue cardiolipin synthesis. Fourth, magnesium-dependent phosphatidate cytidylyltransferase catalyzes the conversion of PA into CDP-diacylglycerol. Fifth, CDP-diacylglycerol--glycerol-3-phosphate 3-phosphatidyltransferase synthesizes phosphatidylglycerophosphate (PGP). Sixth, phosphatidylglycerophosphatase and protein-tyrosine phosphatase dephosphorylates PGP to form phosphatidylglycerol (PG). Last, cardiolipin synthase catalyzes the synthesis of cardiolipin by transferring a phosphatidyl group from a second CDP-diacylglycerol to PG. It requires a divalent metal cation cofactor. Newly synthesized cardiolipins undergo remodeling, a process carried out by the enzyme tafazzin. A mutated tafazzin gene disrupts this post-synthetic remodeling and causes Barth syndrome (BTHS), an X-linked human disease (PMID: 16973164). BTHS patients seem to lack acyl specificity and consequently, many potential cardiolipin species can exist (PMID: 16226238).

Reactions:
1. NADH + Dihydroxyacetone phosphate + Hydrogen Ion => NAD + Glycerol 3-phosphate; enzyme: Glycerol-3-phosphate dehydrogenase [NAD(+)], cytoplasmic (GPD1)
2. Isotridecanoyl-CoA + Glycerol 3-phosphate => Coenzyme A + LPA(i-13:0/0:0); enzyme: Glycerol-3-phosphate acyltransferase 1, mitochondrial (GPAM)
3. Anteisoheptadecanoyl-CoA + LPA(i-13:0/0:0) => Coenzyme A + PA(i-13:0/a-17:0); enzyme: 1-acyl-sn-glycerol-3-phosphate acyltransferase epsilon (AGPAT5)
4. Cytidine triphosphate + PA(i-13:0/a-17:0) => CDP-DG(i-13:0/a-17:0) + Pyrophosphate; enzyme: Phosphatidate cytidylyltransferase 2 (CDS2); EC 2.7.7.41
5. CDP-DG(i-13:0/a-17:0) + Glycerol 3-phosphate => Cytidine monophosphate + PGP(i-13:0/a-17:0); enzyme: CDP-diacylglycerol--glycerol-3-phosphate 3-phosphatidyltransferase, mitochondrial (PGS1); EC 2.7.8.5
6. Water + PGP(i-13:0/a-17:0) => PG(i-13:0/a-17:0) + Phosphate; enzyme: Phosphatidylglycerophosphatase and protein-tyrosine phosphatase 1 (PTPMT1)
7. CDP-DG(i-14:0/i-16:0) + PG(i-13:0/a-17:0) => Cytidine monophosphate + CL(i-13:0/a-17:0/i-14:0/i-16:0); enzyme: Cardiolipin synthase (CRLS1)

Linked pathways:
Glycolysis via Dihydroxyacetone phosphate

Proteins:
Phosphatidate cytidylyltransferase 2 (CDS2, O95674); Cardiolipin synthase (CRLS1, Q9UJA2); CDP-diacylglycerol--glycerol-3-phosphate 3-phosphatidyltransferase, mitochondrial (PGS1, Q32NB8); Glycerol-3-phosphate acyltransferase 1, mitochondrial (GPAM, Q9HCL2); Glycerol-3-phosphate dehydrogenase [NAD(+)], cytoplasmic (GPD1, P21695); Phosphatidylglycerophosphatase and protein-tyrosine phosphatase 1 (PTPMT1, Q8WUK0); 1-acyl-sn-glycerol-3-phosphate acyltransferase epsilon (AGPAT5, Q9NUQ2)

Metabolites:
Anteisoheptadecanoyl-CoA; CDP-DG(i-13:0/a-17:0); CDP-DG(i-14:0/i-16:0); CL(i-13:0/a-17:0/i-14:0/i-16:0); Coenzyme A; Cytidine monophosphate; Cytidine triphosphate; Dihydroxyacetone phosphate; Glycerol 3-phosphate; Hydrogen Ion; Isotridecanoyl-CoA; LPA(i-13:0/0:0); NAD; NADH; PA(i-13:0/a-17:0); PG(i-13:0/a-17:0); PGP(i-13:0/a-17:0); Phosphate; Pyrophosphate; Water

References:
PMID 16678169, PMID 21173190, PMID 22409430, PMID 18238778, PMID 16460752, PMID 24549054, PMID 7772607, PMID 14702039, PMID 17974005